182082.4 (emmamglass/ProbioticsAndWomensHealth): Galactose metabolism
Organism: Chlamydia pneumoniae TW-183
4 reactions and 1 gene.
The model file names no subsystems; reactions are grouped by the subsystem or pathway that their identifiers have in BiGG, VMH, KEGG or MetaCyc, so a group may be only a fragment of its pathway.
Identifiers like cpn:CPn0208 are KEGG genes, often of other species, which seem to stand in for this genome's matching genes.

1. CTP:D-Tagatose 6-phosphate 1-phosphotransferase (rxn32803_c), EC 2.7.1.11
   D-Tagatose 6-phosphate + CTP <=> D-Tagatose 1,6-biphosphate + H+ + CDP  (cytosol)
   Genes: cpn:CPn0208

2. ITP:D-Tagatose 6-phosphate 1-phosphotransferase (rxn32571_c), EC 2.7.1.11
   ITP + D-Tagatose 6-phosphate <=> H+ + IDP + D-Tagatose 1,6-biphosphate  (cytosol)
   Genes: cpn:CPn0208

3. UTP:D-Tagatose 6-phosphate 1-phosphotransferase (rxn32492_c), EC 2.7.1.11
   UTP + D-Tagatose 6-phosphate <=> UDP + H+ + D-Tagatose 1,6-biphosphate  (cytosol)
   Genes: cpn:CPn0208

4. ATP:D-tagatose-6-phosphate 1-phosphotransferase (rxn33087_c), EC 2.7.1.11, 2.7.1.144, 2.7.1.56
   ATP + D-Tagatose 6-phosphate <=> ADP + H+ + D-Tagatose 1,6-biphosphate  (cytosol)
   Genes: cpn:CPn0208